Purine metabolism - Wolbachia endosymbiont of Listronotus oregonensis
KEGG pathway welo00230
Organism: Wolbachia endosymbiont of Listronotus oregonensis (Prokaryotes > Bacteria > Alphaproteobacteria > Wolbachia)
Derived from the reference map by orthology, which does not show that the pathway is active here.
Class: Metabolism > Nucleotide metabolism

De novo purine biosynthesis, PRPP + glutamine => IMP (module M00048, complete in this genome):
1. 5-Phospho-alpha-D-ribose 1-diphosphate + L-Glutamine => 5-Phosphoribosylamine. 5-Phosphoribosylamine + Diphosphate + L-Glutamate <=> L-Glutamine + 5-Phospho-alpha-D-ribose 1-diphosphate + H2O (R01072, EC 2.4.2.14). Catalysed by amidophosphoribosyltransferase: purF (NMD99_06475).
2. 5-Phosphoribosylamine => 5'-Phosphoribosylglycinamide. ATP + 5-Phosphoribosylamine + Glycine <=> ADP + Orthophosphate + 5'-Phosphoribosylglycinamide (R04144, EC 6.3.4.13). Catalysed by phosphoribosylamine---glycine ligase: purD (NMD99_01480).
3. 5'-Phosphoribosylglycinamide => 5'-Phosphoribosyl-N-formylglycinamide. 10-Formyltetrahydrofolate + 5'-Phosphoribosylglycinamide <=> Tetrahydrofolate + 5'-Phosphoribosyl-N-formylglycinamide (R04325, EC 2.1.2.2). Catalysed by phosphoribosylglycinamide formyltransferase 1: purN (NMD99_06415).
4. 5'-Phosphoribosyl-N-formylglycinamide => 2-(Formamido)-N1-(5'-phosphoribosyl)acetamidine. ATP + 5'-Phosphoribosyl-N-formylglycinamide + L-Glutamine + H2O <=> ADP + Orthophosphate + 2-(Formamido)-N1-(5'-phosphoribosyl)acetamidine + L-Glutamate (R04463, EC 6.3.5.3). Catalysed by phosphoribosylformylglycinamidine synthase subunit PurQ / glutaminase: NMD99_04410; phosphoribosylformylglycinamidine synthase subunit PurSL: NMD99_04650.
5. 2-(Formamido)-N1-(5'-phosphoribosyl)acetamidine => Aminoimidazole ribotide. ATP + 2-(Formamido)-N1-(5'-phosphoribosyl)acetamidine <=> ADP + Orthophosphate + Aminoimidazole ribotide (R04208, EC 6.3.3.1). Catalysed by phosphoribosylformylglycinamidine cyclo-ligase: purM (NMD99_04385).
6. Aminoimidazole ribotide => 5-Carboxyamino-1-(5-phospho-D-ribosyl)imidazole. ATP + Aminoimidazole ribotide + HCO3- <=> ADP + Orthophosphate + 5-Carboxyamino-1-(5-phospho-D-ribosyl)imidazole (R07404, EC 6.3.4.18). Catalysed by 5-(carboxyamino)imidazole ribonucleotide synthase: NMD99_03300.
7. 5-Carboxyamino-1-(5-phospho-D-ribosyl)imidazole <=> 1-(5-Phospho-D-ribosyl)-5-amino-4-imidazolecarboxylate (R07405, EC 5.4.99.18). Catalysed by 5-(carboxyamino)imidazole ribonucleotide mutase: purE (NMD99_00295).
8. 1-(5-Phospho-D-ribosyl)-5-amino-4-imidazolecarboxylate <=> 1-(5'-Phosphoribosyl)-5-amino-4-(N-succinocarboxamide)-imidazole. ATP + 1-(5-Phospho-D-ribosyl)-5-amino-4-imidazolecarboxylate + L-Aspartate <=> ADP + Orthophosphate + 1-(5'-Phosphoribosyl)-5-amino-4-(N-succinocarboxamide)-imidazole (R04591, EC 6.3.2.6). Catalysed by phosphoribosylaminoimidazole-succinocarboxamide synthase: NMD99_04390.
9. 1-(5'-Phosphoribosyl)-5-amino-4-(N-succinocarboxamide)-imidazole <=> 1-(5'-Phosphoribosyl)-5-amino-4-imidazolecarboxamide. 1-(5'-Phosphoribosyl)-5-amino-4-(N-succinocarboxamide)-imidazole <=> Fumarate + 1-(5'-Phosphoribosyl)-5-amino-4-imidazolecarboxamide (R04559, EC 4.3.2.2). Catalysed by adenylosuccinate lyase: purB (NMD99_02220).
10. 1-(5'-Phosphoribosyl)-5-amino-4-imidazolecarboxamide => 1-(5'-Phosphoribosyl)-5-formamido-4-imidazolecarboxamide. 10-Formyltetrahydrofolate + 1-(5'-Phosphoribosyl)-5-amino-4-imidazolecarboxamide <=> Tetrahydrofolate + 1-(5'-Phosphoribosyl)-5-formamido-4-imidazolecarboxamide (R04560, EC 2.1.2.3). Catalysed by phosphoribosylaminoimidazolecarboxamide formyltransferase / IMP cyclohydrolase: purH (NMD99_07045).
11. 1-(5'-Phosphoribosyl)-5-formamido-4-imidazolecarboxamide <=> IMP. IMP + H2O <=> 1-(5'-Phosphoribosyl)-5-formamido-4-imidazolecarboxamide (R01127, EC 3.5.4.10). Catalysed by phosphoribosylaminoimidazolecarboxamide formyltransferase / IMP cyclohydrolase: purH.

Guanine ribonucleotide biosynthesis, IMP => GDP,GTP (module M00050, complete in this genome):
1. IMP => Xanthosine 5'-phosphate. IMP + NAD+ + H2O <=> Xanthosine 5'-phosphate + NADH + H+ (R01130, EC 1.1.1.205). Catalysed by IMP dehydrogenase: guaB (NMD99_00580).
2. Xanthosine 5'-phosphate => GMP. ATP + Xanthosine 5'-phosphate + Ammonia <=> AMP + Diphosphate + GMP (R01230, EC 6.3.5.2). Catalysed by GMP synthase (glutamine-hydrolysing): guaA (NMD99_02860). Alternatively: ATP + Xanthosine 5'-phosphate + L-Glutamine + H2O <=> AMP + Diphosphate + GMP + L-Glutamate (R01231, EC 6.3.5.2). Catalysed by GMP synthase (glutamine-hydrolysing): guaA.
3. GMP <=> GDP. ATP + GMP <=> ADP + GDP (R00332, EC 2.7.4.8). Catalysed by guanylate kinase: gmk (NMD99_02815).
4. GDP <=> GTP. ATP + GDP <=> ADP + GTP (R00330, EC 2.7.4.6). Catalysed by nucleoside-diphosphate kinase: ndk (NMD99_04925).

Adenine ribonucleotide biosynthesis, IMP => ADP,ATP (module M00049, complete in this genome):
1. IMP => N6-(1,2-Dicarboxyethyl)-AMP. GTP + IMP + L-Aspartate <=> GDP + Orthophosphate + N6-(1,2-Dicarboxyethyl)-AMP (R01135, EC 6.3.4.4). Catalysed by adenylosuccinate synthase: NMD99_01120.
2. N6-(1,2-Dicarboxyethyl)-AMP => AMP. N6-(1,2-Dicarboxyethyl)-AMP <=> Fumarate + AMP (R01083, EC 4.3.2.2). Catalysed by adenylosuccinate lyase: purB.
3. AMP <=> ADP. ATP + AMP <=> 2 ADP (R00127, EC 2.7.4.3). Catalysed by adenylate kinase: NMD99_02460.
4. ADP <=> ATP. ATP + NDP <=> ADP + Nucleoside triphosphate (R00331, EC 2.7.4.6). Catalysed by nucleoside-diphosphate kinase: ndk.

Deoxyribonucleotide biosynthesis, ADP/GDP/CDP/UDP => dATP/dGTP/dCTP/dUTP (module M00053, complete in this genome):
1. ADP => dADP. dADP + Thioredoxin disulfide + H2O <=> Thioredoxin + ADP (R02017, EC 1.17.4.1). Catalysed by ribonucleoside-diphosphate reductase alpha chain: NMD99_00525; ribonucleoside-diphosphate reductase beta chain: NMD99_06230.
2. dADP <=> dATP. ATP + dADP <=> ADP + dATP (R01137, EC 2.7.4.6). Catalysed by nucleoside-diphosphate kinase: ndk.
3. New starting compound: GDP => dGDP. dGDP + Thioredoxin disulfide + H2O <=> GDP + Thioredoxin (R02019, EC 1.17.4.1). Catalysed by ribonucleoside-diphosphate reductase alpha chain: NMD99_00525; ribonucleoside-diphosphate reductase beta chain: NMD99_06230.
4. dGDP <=> dGTP. ATP + dGDP <=> ADP + dGTP (R01857, EC 2.7.4.6). Catalysed by nucleoside-diphosphate kinase: ndk.
5. New starting compound: CDP => dCDP. dCDP + Thioredoxin disulfide + H2O <=> Thioredoxin + CDP (R02024, EC 1.17.4.1). Catalysed by ribonucleoside-diphosphate reductase alpha chain: NMD99_00525; ribonucleoside-diphosphate reductase beta chain: NMD99_06230.
6. dCDP => dCTP. ATP + dCDP <=> ADP + dCTP (R02326, EC 2.7.4.6). Catalysed by nucleoside-diphosphate kinase: ndk.
7. New starting compound: UDP => dUDP. dUDP + Thioredoxin disulfide + H2O <=> Thioredoxin + UDP (R02018, EC 1.17.4.1). Catalysed by ribonucleoside-diphosphate reductase alpha chain: NMD99_00525; ribonucleoside-diphosphate reductase beta chain: NMD99_06230.
8. dUDP => dUTP. ATP + dUDP <=> ADP + dUTP (R02331, EC 2.7.4.6). Catalysed by nucleoside-diphosphate kinase: ndk.

Further reactions:
- IMP => Inosine. IMP + H2O <=> Inosine + Orthophosphate (R01126, EC 3.1.3.5). Catalysed by 5'/3'-nucleotidase: surE (NMD99_07630).
- AMP => Adenosine. AMP + H2O <=> Adenosine + Orthophosphate (R00183, EC 3.1.3.5). Catalysed by 5'/3'-nucleotidase: surE.
- GMP => Guanosine. GMP + H2O <=> Guanosine + Orthophosphate (R01227, EC 3.1.3.5). Catalysed by 5'/3'-nucleotidase: surE.
- D-Ribose 5-phosphate => 5-Phospho-alpha-D-ribose 1-diphosphate. ATP + D-Ribose 5-phosphate <=> AMP + 5-Phospho-alpha-D-ribose 1-diphosphate (R01049, EC 2.7.6.1). Catalysed by ribose-phosphate pyrophosphokinase: NMD99_02845.
- dAMP <=> dADP. ATP + dAMP <=> ADP + dADP (R01547, EC 2.7.4.3). Catalysed by adenylate kinase: NMD99_02460.
- dAMP <=> Deoxyadenosine. dAMP + H2O <=> Deoxyadenosine + Orthophosphate (R02088, EC 3.1.3.5). Catalysed by 5'/3'-nucleotidase: surE.
- Xanthosine 5'-phosphate => Xanthosine. Xanthosine 5'-phosphate + H2O <=> Xanthosine + Orthophosphate (R02719, EC 3.1.3.5). Catalysed by 5'/3'-nucleotidase: surE.
- dGMP <=> Deoxyguanosine. dGMP + H2O <=> Deoxyguanosine + Orthophosphate (R01968, EC 3.1.3.5). Catalysed by 5'/3'-nucleotidase: surE.
- dGMP <=> dGDP. ATP + dGMP <=> ADP + dGDP (R02090, EC 2.7.4.8). Catalysed by guanylate kinase: gmk.
- N6-Succino-2-amino-2'-deoxyadenylate => dZMP. N6-Succino-2-amino-2'-deoxyadenylate <=> dZMP + Fumarate (R12851, EC 4.3.2.2). Catalysed by adenylosuccinate lyase: purB.
- dZMP => dZDP. dZMP + ATP <=> dZDP + ADP (R12852, EC 2.7.4.8). Catalysed by guanylate kinase: gmk.
- dZDP => dZTP. dZDP + ATP <=> dZTP + ADP (R12853, EC 2.7.4.6). Catalysed by nucleoside-diphosphate kinase: ndk.
- dGTP => Deoxyguanosine. dGTP + H2O <=> Deoxyguanosine + Triphosphate (R01856, EC 3.1.5.1). Catalysed by dGTPase: NMD99_07390.
- IDP <=> ITP. ATP + IDP <=> ADP + ITP (R00722, EC 2.7.4.6). Catalysed by nucleoside-diphosphate kinase: ndk.
- dIDP <=> dITP. ATP + dIDP <=> ADP + dITP (R03530, EC 2.7.4.6). Catalysed by nucleoside-diphosphate kinase: ndk.
- 3'-AMP => Adenosine. 3'-AMP + H2O <=> Adenosine + Orthophosphate (R01562, EC 3.1.3.6). Catalysed by 5'/3'-nucleotidase: surE.
- Guanosine 3'-phosphate => Guanosine. Guanosine 3'-phosphate + H2O <=> Guanosine + Orthophosphate (R02148, EC 3.1.3.6). Catalysed by 5'/3'-nucleotidase: surE.

Modules complete in this genome:
- De novo purine biosynthesis, PRPP + glutamine => IMP (M00048)
- Adenine ribonucleotide biosynthesis, IMP => ADP,ATP (M00049)
- Guanine ribonucleotide biosynthesis, IMP => GDP,GTP (M00050)
- Deoxyribonucleotide biosynthesis, ADP/GDP/CDP/UDP => dATP/dGTP/dCTP/dUTP (M00053)
- PRPP biosynthesis, ribose-5P => PRPP (M00005)
